One subsystem of 374_genome (pavan-kumar-s/community_modelling), a genome-scale metabolic model of an organism or community that the file does not name: 12 reactions and 1 gene.

reaction | equation | compartment | EC | gene rule | PMID
L-cysteinylglycine dipeptidase | H2O + Cys-Gly => Glycine + L-Cysteine | cytosol | 3.4.13.18 | NODE_1_280188_281633 | -
Nalpha-(beta-alanyl)-L-histidine hydrolase | H2O + Carnosine <=> beta-Alanine + L-Histidine | cytosol | 3.4.13.18 | NODE_1_280188_281633 | -
alpha-Aminobutyryl histidine hydrolase | H2O + Homocarnosine <=> L-Histidine + GABA | cytosol | 3.4.13.18 | NODE_1_280188_281633 | -
L-alanyl-gamma-L-glutamate peptidase | H2O + L-alanine-L-glutamate <=> L-Glutamate + L-Alanine | cytosol | 3.4.13.18 | NODE_1_280188_281633 | -
aminopeptidase | H2O + ala-L-asp-L => L-Alanine + L-Aspartate | cytosol | 3.4.13.18 | NODE_1_280188_281633 | -
aminopeptidase | H2O + Gly-Met => L-Methionine + Glycine | cytosol | 3.4.13.18 | NODE_1_280188_281633 | -
aminopeptidase | H2O + gly-asp-L => L-Aspartate + Glycine | cytosol | 3.4.13.18 | NODE_1_280188_281633 | -
aminopeptidase | H2O + Ala-Gln => L-Glutamine + L-Alanine | cytosol | 3.4.13.18 | NODE_1_280188_281633 | -
aminopeptidase | H2O + L-alanylglycine => L-Alanine + Glycine | cytosol | 3.4.13.18 | NODE_1_280188_281633 | -
aminopeptidase | H2O + Ala-His => L-Alanine + L-Histidine | cytosol | 3.4.13.18 | NODE_1_280188_281633 | -
aminopeptidase | H2O + Ala-Leu => L-Alanine + L-Leucine | cytosol | 3.4.13.18 | NODE_1_280188_281633 | -
aminopeptidase | H2O + Gly-Gln => L-Glutamine + Glycine | cytosol | 3.4.13.18 | NODE_1_280188_281633 | -

Subsystem: muropeptide degradation